Histidine metabolism in Komagataella phaffii GS115
Subsystem of modelPP_PHO (edkerk/pcSecYeastSpecies), a genome-scale metabolic model of Komagataella phaffii GS115. It holds 4 reactions.
The model file names no subsystems; reactions are grouped by the subsystem or pathway that their identifiers have in BiGG, VMH, KEGG or MetaCyc, so a group may be only a fragment of its pathway.

- L-Glutamate + 5-Formiminotetrahydrofolate <-> Tetrahydrofolate + N-Formimino-L-glutamate in the cytoplasm. Glutamate formimidoyltransferase (EC 2.1.2.5, 4.3.1.4), no gene assigned.
- L-Histidine -> Ammonium + Urocanate in the cytoplasm. histidase, no gene assigned.
- H2O + Urocanate -> 4-Imidazolone-5-propanoate in the cytoplasm. urocanase (EC 4.2.1.49), no gene assigned.
- H2O + 4-Imidazolone-5-propanoate -> N-Formimino-L-glutamate in the cytoplasm. imidazolonepropionase (EC 3.5.2, 3.5.2.7), no gene assigned.